# ABC transporters - Hymenobacter sp. APR13
KEGG pathway hym02010
Organism: Hymenobacter sp. APR13 (Prokaryotes > Bacteria > Bacteroidota > Hymenobacter)
Derived from the reference map by orthology, which does not show that the pathway is active here.
Class: Environmental Information Processing > Membrane transport

[Interactions and regulation (reference wiring, genes placed by orthology)]
- Lipoprotein is linked to the complex of N008_01755 [lolD] + N008_08400 [lolC_E_F]/N008_15275 [lolC_E_F] (relation type not given).
- Lipopolysaccharide is linked to the complex of N008_08070 [lptB] + N008_04325 [lptG] + N008_18350 [lptF] (relation type not given).
- Heme is linked to the complex of N008_05570 [ccmB] + N008_05565 [ccmC] (relation type not given).
- Betaine/Choline/L-Proline is linked to the complex of N008_18950 [opuA] + N008_18955 [opuC] (relation type not given).
- Phospholipid is linked to the complex of N008_00465 [mlaF] + N008_00460 [mlaE] + N008_12850 [mlaD] (relation type not given).

[Genes]
- N008_18955: hypothetical protein [K05845]
- N008_18950: hypothetical protein [K05847; EC 7.6.2.9]
- N008_12850: hypothetical protein [K02067]
- N008_00460: ABC transporter permease [K02066]
- N008_00465: hypothetical protein [K02065]
- N008_08400: hypothetical protein [K09808]
- N008_15275: hypothetical protein [K09808]
- N008_01755: ABC transporter [K09810; EC 7.6.2.-]
- N008_05565: hypothetical protein [K02195]
- N008_05570: hypothetical protein [K02194]
- N008_18350: hypothetical protein [K07091]
- N008_04325: hypothetical protein [K11720]
- N008_08070: ABC transporter ATP-binding protein [K06861; EC 7.5.2.5]
- N008_13595: hypothetical protein [K09811]
- N008_00315: hypothetical protein [K09812]
- N008_10845: hypothetical protein [K11085; EC 7.5.2.6]
- N008_07740: hypothetical protein [K18889]
- N008_07775: hypothetical protein [K18890]
